Folate metabolism in Escherichia coli 2785200
Subsystem of AGORA2 Escherichia coli 2785200, a genome-scale metabolic model of Escherichia coli 2785200, version 2.01. It holds 29 reactions and 33 genes.

reaction | equation | compartment | EC | gene rule | PMID
ADCS: 4-amino-4-deoxychorismate synthase | chorismate + L-glutamine => 4-amino-4-deoxychorismate + L-glutamate | cytosol | 2.6.1.85 | 1116016.3.2368_22.peg or 1116016.3.3915_21.peg | -
ADCL: 4-aminobenzoate synthase | 4-amino-4-deoxychorismate => 4-Aminobenzoate + H+ + Pyruvate | cytosol | 4.1.3.38 | 1116016.3.1618.peg | -
DHPS: dihydropteroate synthase | 2-Amino-4-hydroxy-6-hydroxymethyl-7,8-dihydropteridine + 4-Aminobenzoate => Dihydropteroate + H2O | cytosol | 2.5.1.15 | (EC2785200_RS18845 or WP_000764731.1) or WP_001723317.1 | -
DHFS: dihydrofolate synthase | ATP + Dihydropteroate + L-glutamate => ADP + 7,8-Dihydrofolate + H+ + phosphate | cytosol | 6.3.2.12 | 1116016.3.2877_11_19.peg | -
DHFOR2: dihydrofolate reductase | 7,8-Dihydrofolate + NADP+ <=> Folate + NADPH | cytosol | 1.5.1.3 | EC2785200_RS10800 or (EC2785200_RS02210 or WP_000624375.1) | -
DHFR: Dihydrofolate Reductase | 7,8-Dihydrofolate + H+ + NADPH <=> NADP+ + 5,6,7,8-Tetrahydrofolate | cytosol | 1.5.1.3 | 1116016.3.421_12.peg | -
5MTHFGLUNFT: 5-Formyltetrahydrofolate:L-glutamate N-formiminotransferase | 5-formyltetrahydrofolate(2-) + L-glutamate <=> H+ + N-Formyl-L-glutamate + 5,6,7,8-Tetrahydrofolate | cytosol | - | WP_000004473.1 or EC2785200_RS19450 or EC2785200_RS27755 | -
FPGS_tm: TetrahydrofolateL-glutamate gamma-ligase (ADP-forming) | ATP + L-glutamate + 5,6,7,8-Tetrahydrofolate => ADP + H+ + phosphate + Tetrahydrofolyl-[Glu](2) | cytosol | 6.3.2.17 | 1116016.3.2877_11_19.peg | -
GLUFORT: Glutamate formiminotransferase (EC 2.1.2.5) @ Glutamate formyltransferase | 5-Formiminotetrahydrofolate + L-glutamate <=> N-Formimidoyl-L-glutamate + H+ + 5,6,7,8-Tetrahydrofolate | cytosol | 2.1.2.5 | EC2785200_RS19450 or EC2785200_RS27755 or WP_000004473.1 | -
GLYCL: Glycine Cleavage System | Glycine + NAD+ + 5,6,7,8-Tetrahydrofolate => CO2 + 5,10-Methylenetetrahydrofolate + NADH + Ammonium | cytosol | 2.1.2.10 | EC2785200_RS15445 or WP_001723781.1 | -
METFR: methylenetetrahydrofolate reductase NADPH2 | 5-Methyltetrahydrofolate + NADP+ <=> 2 H+ + 5,10-Methylenetetrahydrofolate + NADPH | cytosol | 1.5.1.20 | EC2785200_RS23190 or WP_000007523.1 | -
MTHFD: Methylenetetrahydrofolate Dehydrogenase (NADP) | 5,10-Methylenetetrahydrofolate + NADP+ <=> 5,10-Methenyltetrahydrofolate + NADPH | cytosol | 1.5.1.5 | EC2785200_RS04640 and EC2785200_RS04640 | -
FOMETR: aminomethyltransferase | 5-formyltetrahydrofolate(2-) + H+ <=> H2O + 5,10-Methenyltetrahydrofolate | cytosol | - | EC2785200_RS15445 or WP_001723781.1 | -
MTHFC: Methenyltetrahydrofolate Cyclohydrolase | H2O + 5,10-Methenyltetrahydrofolate <=> 10-Formyltetrahydrofolate + H+ | cytosol | 3.5.4.9 | EC2785200_RS04640 and EC2785200_RS04640 | -
FPGS7: Folylpolyglutamate Synthetase (10Fthf) | 10-Formyltetrahydrofolate + ATP + 4 L-glutamate => 10-formyltetrahydrofolate-[Glu](5) + ADP + 3 H2O + H+ + phosphate | cytosol | 6.3.2.17 | EC2785200_RS14580 and EC2785200_RS14580 | -
FTHFD: formyltetrahydrofolate deformylase | 10-Formyltetrahydrofolate + H2O => Formate + H+ + 5,6,7,8-Tetrahydrofolate | cytosol | 3.5.1.10 | EC2785200_RS08875 or WP_000555849.1 | -
THFHL: rxn03005 | N2-Formyl-N1-(5-phospho-D-ribosyl)glycinamide + 2 H+ + 5,6,7,8-Tetrahydrofolate <=> N1-(5-Phospho-D-ribosyl)glycinamide + H2O + 5,10-Methenyltetrahydrofolate | cytosol | - | WP_001723781.1 or EC2785200_RS15445 | -
FOLD3: dihydropteroate synthase | 2-Amino-4-hydroxy-6-hydroxymethyl-7,8-dihydropteridine diphosphate + 4-Aminobenzoate => Dihydropteroate + Diphosphate | cytosol | 2.5.1.15 | 1116016.3.3731.peg | -
AKP1: alkaline phosphatase (Dihydroneopterin) | 7,8-dihydroneopterin 3-triphosphate(4-) + 3 H2O => Dihydroneopterin + 2 H+ + 3 phosphate | cytosol | 3.1.3.1 | WP_001351635.1 or EC2785200_RS03900 | -
DHNPA: dihydroneopterin aldolase | Dihydroneopterin => 2-Amino-4-hydroxy-6-hydroxymethyl-7,8-dihydropteridine + glycolaldehyde | cytosol | 4.1.2.25 | 1116016.3.3608_7.peg | -
HPPK: 2-amino-4-hydroxy-6-hydroxymethyldihydropteridine diphosphokinase | 2-Amino-4-hydroxy-6-hydroxymethyl-7,8-dihydropteridine + ATP => 2-Amino-4-hydroxy-6-hydroxymethyl-7,8-dihydropteridine diphosphate + AMP + H+ | cytosol | 2.7.6.3 | 1116016.3.518.peg | -
DAPMDH: Meso-diaminopimelate D-dehydrogenase | meso-2,6-Diaminoheptanedioate + H2O + NADP+ <=> H+ + L-2-Amino-6-oxopimelate + NADPH + Ammonium | cytosol | 1.4.1.16 | 1116016.3.3367.peg | -
DNTPPA: Dihydroneopterin triphosphate pyrophosphatase | 7,8-dihydroneopterin 3-triphosphate(4-) + H2O => Dihydroneopterin monophosphate + H+ + Diphosphate | cytosol | 3.6.1.- | - | -
DNMPPA: Dihydroneopterin monophosphate dephosphorylase | Dihydroneopterin monophosphate + H2O => Dihydroneopterin + phosphate | cytosol | 3.6.1.- | - | -
FTHFCL: 5-Formethyltetrahydrofolate Cyclo-Ligase | 5-formyltetrahydrofolate(2-) + ATP => ADP + 5,10-Methenyltetrahydrofolate + phosphate | cytosol | 6.3.3.2 | EC2785200_RS17360 or WP_000192742.1 | -
r0120: GTP 7, 8-8, 9-Dihydrolase | GTP + H2O => Formamidopyrimidine nucleoside triphosphate | cytosol | 3.5.4.16 | EC2785200_RS13730 or (EC2785200_RS21765 or WP_001065718.1) | -
r0775: Formamidopyrimidine Nucleoside Triphosphate 7, 8-8, 9-Dihydrolase | Formamidopyrimidine nucleoside triphosphate + H2O => 2,5-Diaminopyrimidine nucleoside triphosphate + Formate + H+ | cytosol | 3.5.4.16 | EC2785200_RS13730 or (WP_001065718.1 or EC2785200_RS21765) | -
r0777: GTP 7, 8-8, 9-Dihydrolase | 2,5-Diaminopyrimidine nucleoside triphosphate => 2,5-Diamino-6-(5-triphosphoryl-3,4-trihydroxy-2-oxopentyl)- amino-4-oxopyrimidine | cytosol | 3.5.4.16 | EC2785200_RS13730 or (WP_001065718.1 or EC2785200_RS21765) | -
r0708: 2-Amino-4-Hydroxy-6- (Erythro-1, 2, 3-Trihydroxypropyl) Dihydropteridine Triphosphate 7, 8-8, 9-Dihydrolase | 7,8-dihydroneopterin 3-triphosphate(4-) + H2O => 2,5-Diamino-6-(5-triphosphoryl-3,4-trihydroxy-2-oxopentyl)- amino-4-oxopyrimidine | cytosol | 3.5.4.16 | EC2785200_RS13730 or (EC2785200_RS21765 or WP_001065718.1) | -

Genes: WP_000004473.1, EC2785200_RS19450, EC2785200_RS27755, 1116016.3.1618.peg, 1116016.3.2368_22.peg, 1116016.3.3915_21.peg, WP_001351635.1, EC2785200_RS03900, 1116016.3.3367.peg, EC2785200_RS10800, EC2785200_RS02210, WP_000624375.1, 1116016.3.421_12.peg, 1116016.3.2877_11_19.peg, 1116016.3.3608_7.peg, EC2785200_RS18845, WP_000764731.1, WP_001723317.1, 1116016.3.3731.peg, EC2785200_RS15445, WP_001723781.1, EC2785200_RS14580, EC2785200_RS17360, WP_000192742.1, EC2785200_RS08875, WP_000555849.1, 1116016.3.518.peg, EC2785200_RS23190, WP_000007523.1, EC2785200_RS04640, EC2785200_RS13730, EC2785200_RS21765, WP_001065718.1